Pathway: Biosynthesis of amino acids - Candidatus Nitrososphaera evergladensis
KEGG pathway nev01230
Organism: Candidatus Nitrososphaera evergladensis (Prokaryotes > Archaea > Nitrososphaerota > Nitrososphaera)
Genes are placed on KEGG's reference pathway by orthology. The organism may not use every step.
Class: Pathway map

[Valine/isoleucine biosynthesis, pyruvate => valine / 2-oxobutanoate => isoleucine (module M00019, complete in this genome)]
Step 1: Pyruvate => (S)-2-Acetolactate. (S)-2-Acetolactate + CO2 <=> 2 Pyruvate (R00226, EC 2.2.1.6). Catalysed by acetolactate synthase I/II/III large subunit: NTE_02178; acetolactate synthase I/III small subunit: NTE_02177.
Step 2: (S)-2-Acetolactate <=> 3-Hydroxy-3-methyl-2-oxobutanoic acid (R05071, EC 1.1.1.86). Catalysed by ketol-acid reductoisomerase: NTE_01112.
Step 3: 3-Hydroxy-3-methyl-2-oxobutanoic acid => (R)-2,3-Dihydroxy-3-methylbutanoate. (R)-2,3-Dihydroxy-3-methylbutanoate + NADP+ <=> 3-Hydroxy-3-methyl-2-oxobutanoic acid + NADPH + H+ (R04440, EC 1.1.1.86). Catalysed by ketol-acid reductoisomerase: NTE_01112.
- Alternative to steps 2-3: (S)-2-Acetolactate => (R)-2,3-Dihydroxy-3-methylbutanoate. (R)-2,3-Dihydroxy-3-methylbutanoate + NADP+ <=> (S)-2-Acetolactate + NADPH + H+ (R04439, EC 1.1.1.86). Catalysed by ketol-acid reductoisomerase: NTE_01112.
Step 4: (R)-2,3-Dihydroxy-3-methylbutanoate => 3-Methyl-2-oxobutanoic acid. (R)-2,3-Dihydroxy-3-methylbutanoate <=> 3-Methyl-2-oxobutanoic acid + H2O (R04441, EC 4.2.1.9). Catalysed by dihydroxy-acid dehydratase: NTE_01783.
Step 5: 3-Methyl-2-oxobutanoic acid <=> L-Valine. L-Valine + 2-Oxoglutarate <=> 3-Methyl-2-oxobutanoic acid + L-Glutamate (R01214, EC 2.6.1.42). Catalysed by branched-chain amino acid aminotransferase: NTE_00018, NTE_02306.
Step 6: New starting compound: 2-Oxobutanoate => (S)-2-Aceto-2-hydroxybutanoate. Pyruvate + 2-Oxobutanoate <=> (S)-2-Aceto-2-hydroxybutanoate + CO2 (R08648, EC 2.2.1.6). Catalysed by acetolactate synthase I/II/III large subunit: NTE_02178; acetolactate synthase I/III small subunit: NTE_02177.
Step 7: (S)-2-Aceto-2-hydroxybutanoate <=> (R)-3-Hydroxy-3-methyl-2-oxopentanoate (R05069, EC 1.1.1.86). Catalysed by ketol-acid reductoisomerase: NTE_01112.
Step 8: (R)-3-Hydroxy-3-methyl-2-oxopentanoate => (R)-2,3-Dihydroxy-3-methylpentanoate. (R)-2,3-Dihydroxy-3-methylpentanoate + NADP+ <=> (R)-3-Hydroxy-3-methyl-2-oxopentanoate + NADPH + H+ (R05068, EC 1.1.1.86). Catalysed by ketol-acid reductoisomerase: NTE_01112.
Step 9: (R)-2,3-Dihydroxy-3-methylpentanoate => (S)-3-Methyl-2-oxopentanoic acid. (R)-2,3-Dihydroxy-3-methylpentanoate <=> (S)-3-Methyl-2-oxopentanoic acid + H2O (R05070, EC 4.2.1.9). Catalysed by dihydroxy-acid dehydratase: NTE_01783.
Step 10: (S)-3-Methyl-2-oxopentanoic acid <=> L-Isoleucine. L-Isoleucine + 2-Oxoglutarate <=> (S)-3-Methyl-2-oxopentanoic acid + L-Glutamate (R02199, EC 2.6.1.42). Catalysed by branched-chain amino acid aminotransferase: NTE_00018, NTE_02306.

[Threonine biosynthesis, aspartate => homoserine => threonine (module M00018, complete in this genome)]
Step 1: L-Aspartate => 4-Phospho-L-aspartate. ATP + L-Aspartate <=> ADP + 4-Phospho-L-aspartate (R00480, EC 2.7.2.4). Catalysed by aspartate kinase: NTE_00019, NTE_00933.
Step 2: 4-Phospho-L-aspartate => L-Aspartate 4-semialdehyde. L-Aspartate 4-semialdehyde + Orthophosphate + NADP+ <=> 4-Phospho-L-aspartate + NADPH + H+ (R02291, EC 1.2.1.11). Catalysed by aspartate-semialdehyde dehydrogenase: NTE_03113.
Step 3: L-Aspartate 4-semialdehyde => L-Homoserine. L-Homoserine + NAD+ <=> L-Aspartate 4-semialdehyde + NADH + H+ (R01773, EC 1.1.1.3). Catalysed by homoserine dehydrogenase: NTE_01853. Alternatively: L-Homoserine + NADP+ <=> L-Aspartate 4-semialdehyde + NADPH + H+ (R01775, EC 1.1.1.3). Catalysed by homoserine dehydrogenase: NTE_01853.
Step 4: L-Homoserine => O-Phospho-L-homoserine. ATP + L-Homoserine <=> ADP + O-Phospho-L-homoserine (R01771, EC 2.7.1.39). Catalysed by homoserine kinase: NTE_02212.
Step 5: O-Phospho-L-homoserine => L-Threonine. O-Phospho-L-homoserine + H2O <=> L-Threonine + Orthophosphate (R01466, EC 4.2.3.1). Catalysed by threonine synthase: NTE_00076, NTE_01785.

[Lysine biosynthesis, mediated by LysW, 2-aminoadipate => lysine (module M00031, complete in this genome)]
Step 1: L-2-Aminoadipate => LysW-gamma-L-alpha-aminoadipate. L-2-Aminoadipate + alpha-Aminoadipate carrier protein LysW + ATP <=> LysW-gamma-L-alpha-aminoadipate + ADP + Orthophosphate (R09775, EC 6.3.2.43). Catalysed by [lysine-biosynthesis-protein LysW]---L-2-aminoadipate ligase: NTE_00733, NTE_01582.
Step 2: LysW-gamma-L-alpha-aminoadipate => LysW-gamma-L-alpha-aminoadipyl 6-phosphate. LysW-gamma-L-alpha-aminoadipate + ATP <=> LysW-gamma-L-alpha-aminoadipyl 6-phosphate + ADP (R09776, EC 2.7.2.17). Catalysed by [amino group carrier protein]-L-2-aminoadipate/L-glutamate 6-kinase: NTE_00735.
Step 3: LysW-gamma-L-alpha-aminoadipyl 6-phosphate => LysW-gamma-L-alpha-aminoadipate 6-semialdehyde. LysW-gamma-L-alpha-aminoadipyl 6-phosphate + NADPH + H+ <=> LysW-gamma-L-alpha-aminoadipate 6-semialdehyde + NADP+ + Orthophosphate (R09777, EC 1.2.1.103). Catalysed by [amino group carrier protein]-6-phospho-L-2-aminoadipate/5-phospho-L-glutamate reductase: NTE_00734.
Step 4: LysW-gamma-L-alpha-aminoadipate 6-semialdehyde => LysW-gamma-L-lysine. LysW-gamma-L-alpha-aminoadipate 6-semialdehyde + L-Glutamate <=> LysW-gamma-L-lysine + 2-Oxoglutarate (R09778, EC 2.6.1.118). Catalysed by [amino-group carrier protein]-gamma-(L-lysyl/L-ornithyl)-L-glutamate aminotransferase: NTE_00736.
Step 5: LysW-gamma-L-lysine => L-Lysine. LysW-gamma-L-lysine + H2O <=> L-Lysine + alpha-Aminoadipate carrier protein LysW (R09779, EC 3.5.1.130). Catalysed by [amino group carrier protein]-lysine/ornithine hydrolase: NTE_01581.

[Citrate cycle, first carbon oxidation, oxaloacetate => 2-oxoglutarate (module M00010, complete in this genome)]
Step 1: Oxaloacetate + Acetyl-CoA => Citrate. Citrate + CoA <=> Acetyl-CoA + H2O + Oxaloacetate (R00351, EC 2.3.3.5). Catalysed by 2-methylcitrate synthase: NTE_02917.
Step 2: Citrate => Isocitrate. Citrate <=> cis-Aconitate + H2O (R01325, EC 4.2.1.3). Catalysed by aconitate hydratase A / 2-methylisocitrate dehydratase: NTE_01231. Then: Isocitrate <=> cis-Aconitate + H2O (R01900, EC 4.2.1.3). Catalysed by aconitate hydratase A / 2-methylisocitrate dehydratase: NTE_01231. Alternatively: Citrate <=> Isocitrate (R01324, EC 4.2.1.3). Catalysed by aconitate hydratase A / 2-methylisocitrate dehydratase: NTE_01231.
Step 3: Isocitrate => 2-Oxoglutarate. Isocitrate + NAD+ <=> 2-Oxoglutarate + CO2 + NADH + H+ (R00709, EC 1.1.1.41). Catalysed by isocitrate dehydrogenase (NAD+): NTE_01097.

[Arginine biosynthesis, ornithine => arginine (module M00844, complete in this genome)]
Step 1: Carbamoyl phosphate + L-Ornithine => L-Citrulline. Carbamoyl phosphate + L-Ornithine <=> Orthophosphate + L-Citrulline (R01398, EC 2.1.3.3). Catalysed by ornithine carbamoyltransferase: NTE_01293.
Step 2: L-Citrulline + L-Aspartate => N-(L-Arginino)succinate. ATP + L-Citrulline + L-Aspartate <=> AMP + Diphosphate + N-(L-Arginino)succinate (R01954, EC 6.3.4.5). Catalysed by argininosuccinate synthase: NTE_00731.
Step 3: N-(L-Arginino)succinate => L-Arginine + Fumarate. N-(L-Arginino)succinate <=> Fumarate + L-Arginine (R01086, EC 4.3.2.1). Catalysed by argininosuccinate lyase: NTE_01585.

[Histidine biosynthesis, PRPP => histidine (module M00026, partly present)]
Step 1: 5-Phospho-alpha-D-ribose 1-diphosphate => 1-(5-Phospho-D-ribosyl)-ATP. 1-(5-Phospho-D-ribosyl)-ATP + Diphosphate <=> ATP + 5-Phospho-alpha-D-ribose 1-diphosphate (R01071, EC 2.4.2.17). Catalysed by ATP phosphoribosyltransferase: NTE_03195.
Step 2: 1-(5-Phospho-D-ribosyl)-ATP => Phosphoribosyl-AMP. Reaction R04035. No gene is listed for this step.
Step 3: Phosphoribosyl-AMP => 5-(5-Phospho-D-ribosylaminoformimino)-1-(5-phosphoribosyl)-imidazole-4-carboxamide. Phosphoribosyl-AMP + H2O <=> 5-(5-Phospho-D-ribosylaminoformimino)-1-(5-phosphoribosyl)-imidazole-4-carboxamide (R04037, EC 3.5.4.19). Catalysed by phosphoribosyl-AMP cyclohydrolase: NTE_00075.
Step 4: 5-(5-Phospho-D-ribosylaminoformimino)-1-(5-phosphoribosyl)-imidazole-4-carboxamide <=> N-(5'-Phospho-D-1'-ribulosylformimino)-5-amino-1-(5''-phospho-D-ribosyl)-4-imidazolecarboxamide (R04640, EC 5.3.1.16). Catalysed by phosphoribosylformimino-5-aminoimidazole carboxamide ribotide isomerase: NTE_03203.
Step 5: N-(5'-Phospho-D-1'-ribulosylformimino)-5-amino-1-(5''-phospho-D-ribosyl)-4-imidazolecarboxamide => D-erythro-1-(Imidazol-4-yl)glycerol 3-phosphate. N-(5'-Phospho-D-1'-ribulosylformimino)-5-amino-1-(5''-phospho-D-ribosyl)-4-imidazolecarboxamide + L-Glutamine <=> D-erythro-1-(Imidazol-4-yl)glycerol 3-phosphate + 1-(5'-Phosphoribosyl)-5-amino-4-imidazolecarboxamide + L-Glutamate (R04558, EC 4.3.2.10). Catalysed by imidazole glycerol-phosphate synthase subunit HisF: NTE_03204; imidazole glycerol-phosphate synthase subunit HisH: NTE_03202.
Step 6: D-erythro-1-(Imidazol-4-yl)glycerol 3-phosphate => 3-(Imidazol-4-yl)-2-oxopropyl phosphate. D-erythro-1-(Imidazol-4-yl)glycerol 3-phosphate <=> 3-(Imidazol-4-yl)-2-oxopropyl phosphate + H2O (R03457, EC 4.2.1.19). Catalysed by imidazoleglycerol-phosphate dehydratase: NTE_03201.
Step 7: 3-(Imidazol-4-yl)-2-oxopropyl phosphate => L-Histidinol phosphate. L-Histidinol phosphate + 2-Oxoglutarate <=> 3-(Imidazol-4-yl)-2-oxopropyl phosphate + L-Glutamate (R03243, EC 2.6.1.9). Catalysed by histidinol-phosphate aminotransferase: NTE_03197, NTE_03527.
Step 8: L-Histidinol phosphate => L-Histidinol. Reaction R03013. No gene is listed for this step.
Step 9: L-Histidinol => L-Histidinal. L-Histidinol + NAD+ <=> L-Histidinal + NADH + H+ (R03012, EC 1.1.1.23). Catalysed by histidinol dehydrogenase: NTE_03196.
Step 10: L-Histidinal => L-Histidine. L-Histidinal + H2O + NAD+ <=> L-Histidine + NADH + H+ (R01163, EC 1.1.1.23). Catalysed by histidinol dehydrogenase: NTE_03196.

[Glycolysis, core module involving three-carbon compounds (module M00002, partly present)]
Step 1: Glycerone phosphate <=> D-Glyceraldehyde 3-phosphate. D-Glyceraldehyde 3-phosphate <=> Glycerone phosphate (R01015, EC 5.3.1.1). Catalysed by triosephosphate isomerase (TIM): NTE_02858.
Step 2: D-Glyceraldehyde 3-phosphate <=> 3-Phospho-D-glyceroyl phosphate. D-Glyceraldehyde 3-phosphate + Orthophosphate + NAD+ <=> 3-Phospho-D-glyceroyl phosphate + NADH + H+ (R01061, EC 1.2.1.59). Catalysed by glyceraldehyde-3-phosphate dehydrogenase (NAD(P)+) (phosphorylating): NTE_01905. Alternatively: D-Glyceraldehyde 3-phosphate + Orthophosphate + NADP+ <=> 3-Phospho-D-glyceroyl phosphate + NADPH + H+ (R01063, EC 1.2.1.59). Catalysed by glyceraldehyde-3-phosphate dehydrogenase (NAD(P)+) (phosphorylating): NTE_01905.
Step 3: 3-Phospho-D-glyceroyl phosphate <=> 3-Phospho-D-glycerate. ATP + 3-Phospho-D-glycerate <=> ADP + 3-Phospho-D-glyceroyl phosphate (R01512, EC 2.7.2.3). Catalysed by phosphoglycerate kinase: NTE_01678.
Step 4: 3-Phospho-D-glycerate <=> 2-Phospho-D-glycerate. 2-Phospho-D-glycerate <=> 3-Phospho-D-glycerate (R01518, EC 5.4.2.11, 5.4.2.12). Catalysed by 2,3-bisphosphoglycerate-dependent phosphoglycerate mutase: NTE_00987; 2,3-bisphosphoglycerate-independent phosphoglycerate mutase: NTE_02050.
Step 5: 2-Phospho-D-glycerate <=> Phosphoenolpyruvate. 2-Phospho-D-glycerate <=> Phosphoenolpyruvate + H2O (R00658, EC 4.2.1.11). Catalysed by enolase 1/2/3: NTE_02591.
Step 6: Phosphoenolpyruvate => Pyruvate. Reaction R00200. No gene is listed for this step.

[Tryptophan biosynthesis, chorismate => tryptophan (module M00023, partly present)]
Step 1: Chorismate => Anthranilate. Chorismate + Ammonia <=> Anthranilate + Pyruvate + H2O (R00985, EC 4.1.3.27). Catalysed by anthranilate synthase component I: NTE_01784; anthranilate synthase component II: NTE_01906. Alternatively: Chorismate + L-Glutamine <=> Anthranilate + Pyruvate + L-Glutamate (R00986, EC 4.1.3.27). Catalysed by anthranilate synthase component I: NTE_01784; anthranilate synthase component II: NTE_01906.
Step 2: Anthranilate => N-(5-Phospho-D-ribosyl)anthranilate. N-(5-Phospho-D-ribosyl)anthranilate + Diphosphate <=> Anthranilate + 5-Phospho-alpha-D-ribose 1-diphosphate (R01073, EC 2.4.2.18). Catalysed by anthranilate phosphoribosyltransferase: NTE_01907.
Step 3: N-(5-Phospho-D-ribosyl)anthranilate => 1-(2-Carboxyphenylamino)-1-deoxy-D-ribulose 5-phosphate. Reaction R03509. No gene is listed for this step.
Step 4: 1-(2-Carboxyphenylamino)-1-deoxy-D-ribulose 5-phosphate => Indoleglycerol phosphate. 1-(2-Carboxyphenylamino)-1-deoxy-D-ribulose 5-phosphate <=> Indoleglycerol phosphate + CO2 + H2O (R03508, EC 4.1.1.48). Catalysed by indole-3-glycerol phosphate synthase: NTE_01914.
Step 5: Indoleglycerol phosphate => L-Tryptophan. L-Serine + Indoleglycerol phosphate <=> L-Tryptophan + D-Glyceraldehyde 3-phosphate + H2O (R02722, EC 4.2.1.20). Catalysed by tryptophan synthase alpha chain: NTE_01912; tryptophan synthase beta chain: NTE_01913.

[Shikimate pathway, phosphoenolpyruvate + erythrose-4P => chorismate (module M00022, partly present)]
Step 1: Phosphoenolpyruvate + D-Erythrose 4-phosphate => 2-Dehydro-3-deoxy-D-arabino-heptonate 7-phosphate. Reaction R01826. No gene is listed for this step.
Step 2: 2-Dehydro-3-deoxy-D-arabino-heptonate 7-phosphate => 3-Dehydroquinate. Reaction R03083. No gene is listed for this step.
Step 3: 3-Dehydroquinate => 3-Dehydroshikimate. 3-Dehydroquinate <=> 3-Dehydroshikimate + H2O (R03084, EC 4.2.1.10). Catalysed by 3-dehydroquinate dehydratase I: NTE_01955.
Step 4: 3-Dehydroshikimate => Shikimate. Reaction R02413. No gene is listed for this step.
Step 5: Shikimate => Shikimate 3-phosphate. ATP + Shikimate <=> ADP + Shikimate 3-phosphate (R02412, EC 2.7.1.71). Catalysed by shikimate kinase: NTE_01953.
Step 6: Shikimate 3-phosphate => 5-O-(1-Carboxyvinyl)-3-phosphoshikimate. Phosphoenolpyruvate + Shikimate 3-phosphate <=> Orthophosphate + 5-O-(1-Carboxyvinyl)-3-phosphoshikimate (R03460, EC 2.5.1.19). Catalysed by 3-phosphoshikimate 1-carboxyvinyltransferase: NTE_01952.
Step 7: 5-O-(1-Carboxyvinyl)-3-phosphoshikimate => Chorismate. 5-O-(1-Carboxyvinyl)-3-phosphoshikimate <=> Chorismate + Orthophosphate (R01714, EC 4.2.3.5). Catalysed by chorismate synthase: NTE_01951.

[Pentose phosphate pathway, non-oxidative phase, fructose-6P => ribose-5P (module M00007, partly present)]
Step 1: D-Fructose 6-phosphate + D-Glyceraldehyde 3-phosphate <=> D-Erythrose 4-phosphate + D-Xylulose 5-phosphate (R01067, EC 2.2.1.1). Catalysed by transketolase: NTE_00601, NTE_00602.
Step 2: D-Erythrose 4-phosphate + D-Fructose 6-phosphate <=> Sedoheptulose 7-phosphate + D-Glyceraldehyde 3-phosphate. Sedoheptulose 7-phosphate + D-Glyceraldehyde 3-phosphate <=> D-Erythrose 4-phosphate + D-Fructose 6-phosphate (R08575, EC 2.2.1.2). Catalysed by transaldolase: NTE_00600.
Step 3: Sedoheptulose 7-phosphate + D-Glyceraldehyde 3-phosphate <=> D-Ribose 5-phosphate + D-Xylulose 5-phosphate (R01641, EC 2.2.1.1). Catalysed by transketolase: NTE_00601, NTE_00602.
Step 4: D-Xylulose 5-phosphate <=> D-Ribulose 5-phosphate. Reaction R01529. No gene is listed for this step.
Step 5: D-Ribulose 5-phosphate <=> D-Ribose 5-phosphate. D-Ribose 5-phosphate <=> D-Ribulose 5-phosphate (R01056, EC 5.3.1.6). Catalysed by ribose 5-phosphate isomerase A: NTE_01476.

[Ornithine biosynthesis, mediated by LysW, glutamate => ornithine (module M00763, partly present)]
Step 1: L-Glutamate => LysW-L-glutamate. Reaction R10929. No gene is listed for this step.
Step 2: LysW-L-glutamate => LysW-L-glutamyl 5-phosphate. LysW-L-glutamate + ATP <=> LysW-L-glutamyl 5-phosphate + ADP (R10930, EC 2.7.2.19). Catalysed by [amino group carrier protein]-L-2-aminoadipate/L-glutamate 6-kinase: NTE_00735.
Step 3: LysW-L-glutamyl 5-phosphate => LysW-L-glutamate 5-semialdehyde. LysW-L-glutamyl 5-phosphate + NADPH + H+ <=> LysW-L-glutamate 5-semialdehyde + NADP+ + Orthophosphate (R10931, EC 1.2.1.106). Catalysed by [amino group carrier protein]-6-phospho-L-2-aminoadipate/5-phospho-L-glutamate reductase: NTE_00734.
Step 4: LysW-L-glutamate 5-semialdehyde => LysW-L-ornithine. LysW-L-glutamate 5-semialdehyde + L-Glutamate <=> LysW-L-ornithine + 2-Oxoglutarate (R10932, EC 2.6.1.-). Catalysed by [amino-group carrier protein]-gamma-(L-lysyl/L-ornithyl)-L-glutamate aminotransferase: NTE_00736.
Step 5: LysW-L-ornithine => L-Ornithine. LysW-L-ornithine + H2O <=> L-Ornithine + alpha-Aminoadipate carrier protein LysW (R10933, EC 3.5.1.132). Catalysed by [amino group carrier protein]-lysine/ornithine hydrolase: NTE_01581.

[Isoleucine biosynthesis, pyruvate => 2-oxobutanoate (module M00535, partly present)]
Step 1: Pyruvate => (R)-2-Methylmalate. Reaction R07399. No gene is listed for this step.
Step 2: (R)-2-Methylmalate => 2-Methylmaleate. (R)-2-Methylmalate <=> 2-Methylmaleate + H2O (R03896, EC 4.2.1.35). Catalysed by 3-isopropylmalate/(R)-2-methylmalate dehydratase large subunit: NTE_01255, NTE_02326; 3-isopropylmalate/(R)-2-methylmalate dehydratase small subunit: NTE_01254, NTE_02327.
Step 3: 2-Methylmaleate => D-erythro-3-Methylmalate. 2-Methylmaleate + H2O <=> D-erythro-3-Methylmalate (R03898, EC 4.2.1.35). Catalysed by 3-isopropylmalate/(R)-2-methylmalate dehydratase large subunit: NTE_01255, NTE_02326; 3-isopropylmalate/(R)-2-methylmalate dehydratase small subunit: NTE_01254, NTE_02327.
Step 4: D-erythro-3-Methylmalate => 2-Oxobutanoate. 2-Oxobutanoate + CO2 + NADH + H+ <=> D-erythro-3-Methylmalate + NAD+ (R00994, EC 1.1.1.85). Catalysed by 3-isopropylmalate dehydrogenase: NTE_02175.

[Serine biosynthesis, glycerate-3P => serine (module M00020, partly present)]
Step 1: 3-Phospho-D-glycerate <=> 3-Phosphonooxypyruvate. 3-Phospho-D-glycerate + NAD+ <=> 3-Phosphonooxypyruvate + NADH + H+ (R01513, EC 1.1.1.95). Catalysed by D-3-phosphoglycerate dehydrogenase / 2-oxoglutarate reductase: NTE_00750.
Step 2: 3-Phosphonooxypyruvate <=> O-Phospho-L-serine. Reaction R04173. No gene is listed for this step.
Step 3: O-Phospho-L-serine => L-Serine. O-Phospho-L-serine + H2O <=> L-Serine + Orthophosphate (R00582, EC 3.1.3.3). Catalysed by phosphoserine phosphatase: NTE_00821, NTE_02233.

[Further reactions]
- meso-2,6-Diaminoheptanedioate => L-Lysine. meso-2,6-Diaminoheptanedioate <=> L-Lysine + CO2 (R00451, EC 4.1.1.20). Catalysed by diaminopimelate decarboxylase: NTE_03207.
- L-Homocysteine => L-Methionine. 5-Methyltetrahydrofolate + L-Homocysteine <=> Tetrahydrofolate + L-Methionine (R00946, EC 2.1.1.13). Catalysed by 5-methyltetrahydrofolate--homocysteine methyltransferase: NTE_02979, NTE_02986.
- L-Threonine => 2-Oxobutanoate. L-Threonine <=> 2-Oxobutanoate + Ammonia (R00996, EC 4.3.1.19). Catalysed by threonine dehydratase: NTE_01317.
- L-Methionine => S-Adenosyl-L-methionine. Orthophosphate + Diphosphate + S-Adenosyl-L-methionine <=> ATP + L-Methionine + H2O (R00177, EC 2.5.1.6). Catalysed by S-adenosylmethionine synthetase: NTE_01726.
- L-Arginine => L-Ornithine + Urea. L-Arginine + H2O <=> L-Ornithine + Urea (R00551, EC 3.5.3.1). Catalysed by arginase: NTE_00977.
- D-Fructose 1,6-bisphosphate <=> D-Glyceraldehyde 3-phosphate. D-Fructose 1,6-bisphosphate <=> Glycerone phosphate + D-Glyceraldehyde 3-phosphate (R01068, EC 4.1.2.13). Catalysed by fructose 1,6-bisphosphate aldolase/phosphatase: NTE_02857; fructose-bisphosphate aldolase / 2-amino-3,7-dideoxy-D-threo-hept-6-ulosonate synthase: NTE_01960.
- Prephenate => Phenylpyruvate. Prephenate <=> Phenylpyruvate + H2O + CO2 (R01373, EC 4.2.1.51). Catalysed by prephenate dehydratase: NTE_03210.
- Phenylpyruvate => L-Phenylalanine. L-Phenylalanine + 2-Oxoglutarate <=> Phenylpyruvate + L-Glutamate (R00694, EC 2.6.1.1, 2.6.1.9). Catalysed by aspartate aminotransferase: NTE_01950; histidinol-phosphate aminotransferase: NTE_03197, NTE_03527.
- Prephenate => 3-(4-Hydroxyphenyl)pyruvate. Prephenate + NAD+ <=> 3-(4-Hydroxyphenyl)pyruvate + CO2 + NADH + H+ (R01728, EC 1.3.1.12). Catalysed by prephenate dehydrogenase: NTE_01949.
- 3-(4-Hydroxyphenyl)pyruvate => L-Tyrosine. L-Tyrosine + 2-Oxoglutarate <=> 3-(4-Hydroxyphenyl)pyruvate + L-Glutamate (R00734, EC 2.6.1.1, 2.6.1.9). Catalysed by aspartate aminotransferase: NTE_01950; histidinol-phosphate aminotransferase: NTE_03197, NTE_03527.
- L-Arogenate => L-Phenylalanine. L-Arogenate <=> L-Phenylalanine + H2O + CO2 (R00691, EC 4.2.1.51). Catalysed by prephenate dehydratase: NTE_03210.
- O-Acetyl-L-serine + Hydrogen sulfide => L-Cysteine. O-Acetyl-L-serine + Hydrogen sulfide <=> L-Cysteine + Acetate (R00897, EC 2.5.1.47). Catalysed by cysteine synthase: NTE_00627.
- D-Ribose 5-phosphate => 5-Phospho-alpha-D-ribose 1-diphosphate. ATP + D-Ribose 5-phosphate <=> AMP + 5-Phospho-alpha-D-ribose 1-diphosphate (R01049, EC 2.7.6.1). Catalysed by ribose-phosphate pyrophosphokinase: NTE_01392.
- 3-Methyl-2-oxobutanoic acid => alpha-Isopropylmalate. alpha-Isopropylmalate + CoA <=> Acetyl-CoA + 3-Methyl-2-oxobutanoic acid + H2O (R01213, EC 2.3.3.13). Catalysed by 2-isopropylmalate synthase: NTE_02176.
- alpha-Isopropylmalate => (2R,3S)-3-Isopropylmalate. (2R,3S)-3-Isopropylmalate <=> alpha-Isopropylmalate (R10170, EC 4.2.1.33). Catalysed by 3-isopropylmalate/(R)-2-methylmalate dehydratase large subunit: NTE_01255, NTE_02326; 3-isopropylmalate/(R)-2-methylmalate dehydratase small subunit: NTE_01254, NTE_02327.
- (2R,3S)-3-Isopropylmalate => 4-Methyl-2-oxopentanoate. (2R,3S)-3-Isopropylmalate + NAD+ <=> 4-Methyl-2-oxopentanoate + CO2 + NADH + H+ (R10052, EC 1.1.1.85). Catalysed by 3-isopropylmalate dehydrogenase: NTE_02175.
- L-Aspartate <=> Oxaloacetate. L-Aspartate + 2-Oxoglutarate <=> Oxaloacetate + L-Glutamate (R00355, EC 2.6.1.1). Catalysed by aspartate aminotransferase: NTE_01950.
- L-Aspartate => L-Asparagine. ATP + L-Aspartate + L-Glutamine + H2O <=> AMP + Diphosphate + L-Asparagine + L-Glutamate (R00578, EC 6.3.5.4). Catalysed by asparagine synthase (glutamine-hydrolysing): NTE_00858, NTE_01106, NTE_02164, NTE_02481, NTE_03474.
- L-Glutamate => L-Glutamine. ATP + L-Glutamate + Ammonia <=> ADP + Orthophosphate + L-Glutamine (R00253, EC 6.3.1.2). Catalysed by glutamine synthetase: NTE_00424, NTE_02629.
- Glycine <=> L-Serine. 5,10-Methylenetetrahydrofolate + Glycine + H2O <=> Tetrahydrofolate + L-Serine (R00945, EC 2.1.2.1). Catalysed by glycine hydroxymethyltransferase: NTE_03553.
- L-Serine => Pyruvate. L-Serine <=> Pyruvate + Ammonia (R00220, EC 4.3.1.19). Catalysed by threonine dehydratase: NTE_01317.
- 2-Oxoglutarate <=> L-Glutamate. L-Alanine + 2-Oxoglutarate <=> Pyruvate + L-Glutamate (R00258, EC 2.6.1.2). Catalysed by alanine-synthesizing transaminase: NTE_00982.
- O-Phospho-L-serine => L-Cysteine. O-Phospho-L-serine + Hydrogen sulfide <=> L-Cysteine + Orthophosphate (R07274, EC 2.5.1.47). Catalysed by cysteine synthase: NTE_00627.
- O-Acetyl-L-serine => S-Sulfo-L-cysteine. O-Acetyl-L-serine + Thiosulfate <=> S-Sulfo-L-cysteine + Acetate (R03132, EC 2.5.1.144). Catalysed by S-sulfo-L-cysteine synthase (O-acetyl-L-serine-dependent): NTE_02238, NTE_02448.
- L-Histidinol => L-Histidine. L-Histidinol + 2 NAD+ + H2O <=> L-Histidine + 2 NADH + 2 H+ (R01158, EC 1.1.1.23). Catalysed by histidinol dehydrogenase: NTE_03196.
- L-Leucine <=> 4-Methyl-2-oxopentanoate. L-Leucine + 2-Oxoglutarate <=> 4-Methyl-2-oxopentanoate + L-Glutamate (R01090, EC 2.6.1.42). Catalysed by branched-chain amino acid aminotransferase: NTE_00018, NTE_02306.

[Modules complete in this genome]
- Valine/isoleucine biosynthesis, pyruvate => valine / 2-oxobutanoate => isoleucine (M00019)
- Lysine biosynthesis, mediated by LysW, 2-aminoadipate => lysine (M00031)
- Citrate cycle, first carbon oxidation, oxaloacetate => 2-oxoglutarate (M00010)
- PRPP biosynthesis, ribose-5P => PRPP (M00005)
- Threonine biosynthesis, aspartate => homoserine => threonine (M00018)
- Isoleucine biosynthesis, threonine => 2-oxobutanoate => isoleucine (M00570)
- Leucine biosynthesis, 2-oxoisovalerate => 2-oxoisocaproate (M00432)
- Arginine biosynthesis, ornithine => arginine (M00844)
